AGORA2 Bacillus subtilis subsp spizizenii TU B 10: Others
Organism: Bacillus subtilis subsp spizizenii TU B 10
3 reactions and 3 genes.

1. NG,NG-Dimethyl-L-arginine dimethylamidohydrolase, EC 3.5.3.18
   NG,NG-Dimethyl-L-arginine + Water <=> L-citrulline + Dimethylamine  (cytosol)
   Genes: GYO_RS29395
   MetaNetX MNXR7023

2. NADPH protein-disulfide oxidoreductase
   Nicotinamide adenine dinucleotide phosphate + Protein dithiol <=> proton + Nicotinamide adenine dinucleotide phosphate - reduced + Protein disulfide  (cytosol)
   Genes: GYO_RS32435
   MetaNetX MNXR7442

3. Peptide-methionine thioredoxin-disulfide S-oxidoreductase
   Water + Peptide-L-methionine + Oxidized thioredoxin <=> Peptide-L-methionine (R)-S-oxide + Reduced thioredoxin  (cytosol)
   Genes: msrB
   MetaNetX MNXR85179